Polyketide sugar unit biosynthesis in Runella slithyformis (strain ATCC 29530 / DSM 19594 / LMG 11500 / NCIMB 11436 / LSU 4)
Subsystem of Path2Models BMID000000140571, a genome-scale metabolic model of Runella slithyformis (strain ATCC 29530 / DSM 19594 / LMG 11500 / NCIMB 11436 / LSU 4). It holds 4 reactions and 19 genes.
The model assigns no subsystems; reactions are grouped by the KEGG pathway of their KEGG reaction, so a group may be only a fragment of its pathway. Arrows are two-way because the pipeline did not curate directions.

reaction | equation | compartment | EC | gene rule | PMID
MNXR19172_i: dTDP-6-deoxy-L-talose:NADP+ 4-oxidoreductase | H(+) + dTDP-4-dehydro-6-deoxy-L-mannose(2-) + NADPH <=> NADP(+) + dTDP-6-deoxy-beta-L-mannose | intracellular | 1.1.1.133, 1.1.1.134 | Runsl_4001 or Runsl_4683 or Runsl_5737 or MetaCyc_GHKZ_4037_MONOMER or MetaCyc_GHKZ_4725_MONOMER or MetaCyc_GHKZ_5994_MONOMER | -
MNXR20325_i: dTDP-4-dehydro-6-deoxy-D-glucose 3,5-epimerase | dTDP-4-dehydro-6-deoxy-L-mannose(2-) <=> dTDP-4-dehydro-6-deoxy-alpha-D-glucose | intracellular | 5.1.3.13 | Runsl_3781 or Runsl_4686 or MetaCyc_GHKZ_3810_MONOMER or MetaCyc_GHKZ_4728_MONOMER | -
MNXR5009_i: dTDPglucose 4,6-hydro-lyase | H2O + dTDP-4-dehydro-6-deoxy-alpha-D-glucose <=> dTDP-alpha-D-glucose | intracellular | 4.2.1.46 | Runsl_2370 or Runsl_3190 or Runsl_4685 or MetaCyc_GHKZ_2392_MONOMER or MetaCyc_GHKZ_4727_MONOMER | -
MNXR31449_i: dTTP:alpha-D-glucose-1-phosphate thymidylyltransferase | H(+) + diphosphate(3-) + dTDP-alpha-D-glucose <=> H(+) + dTTP(3-) + alpha-D-glucose 1-phosphate(2-) | intracellular | 2.7.7.24, 2.7.7.33 | Runsl_1885 or Runsl_4684 or MetaCyc_GHKZ_1907_MONOMER or MetaCyc_GHKZ_4726_MONOMER | -

Genes: Runsl_4001, Runsl_4683, Runsl_5737, MetaCyc_GHKZ_4037_MONOMER, MetaCyc_GHKZ_4725_MONOMER, MetaCyc_GHKZ_5994_MONOMER, Runsl_3781, Runsl_4686, MetaCyc_GHKZ_3810_MONOMER, MetaCyc_GHKZ_4728_MONOMER, Runsl_2370, Runsl_3190, Runsl_4685, MetaCyc_GHKZ_2392_MONOMER, MetaCyc_GHKZ_4727_MONOMER, Runsl_1885, Runsl_4684, MetaCyc_GHKZ_1907_MONOMER, MetaCyc_GHKZ_4726_MONOMER